Cell wall biosynthesis in Helicobacter pylori UM018
Subsystem of AGORA2 Helicobacter pylori UM018, a genome-scale metabolic model of Helicobacter pylori UM018, version 2.01. It holds 35 reactions and 26 genes.
Reactions are grouped by the subsystem they have in other AGORA2 strains.

- CMP + 2 H+ + Plasmenylethanolamine <-> 1-Alkenyl-2-acylglycerol + CDP-ethanolamine(1-) in the cytoplasm. R07384, encoded by H264_RS0106600 or WP_024113848.1. MetaNetX MNXR17268.
- Ethanolamine -> Acetaldehyde + Ammonium in the cytoplasm. Ethanolamine ammonia-lyase (EC 4.3.1.7), encoded by WP_024113742.1 or H264_RS0105825. Rhea 15316; KEGG R00749; MetaNetX MNXR97968.
- Acetyl-CoA + D-Glucosamine 1-phosphate -> N-Acetyl-D-glucosamine 1-phosphate + CoA + H+ in the cytoplasm. glucosamine-1-phosphate N-acetyltransferase (EC 2.3.1.157), encoded by 1287061.3.516_5_4.peg. MetaNetX MNXR2417.
- ATP + Ammonium + Undecaprenyl-diphospho-N-acetylmuramoyl-(N-acetylglucosamine)-L-alanyl-D-glutamyl-L-lysyl-D-alanyl-D-alanine -> ADP + H+ + phosphate + Undecaprenyl-diphospho-N-acetylmuramoyl-(N-acetylglucosamine)-L-alanyl-D-glutaminyl-L-lysyl-D-alanyl-D-alanine in the cytoplasm. glutamine synthetase (uaaAgld) (EC 6.3.1.2), encoded by H264_RS0106695. MetaNetX MNXR83019.
- Glycerol 3-phosphate + fa6coa,Iso-C16:0 CoA Isohexadecanoyl-CoA <-> 1-hexadecanoyl-sn-glycerol 3-phosphate + CoA in the cytoplasm. Hexadecanoyl(palmitoyl)-glycerol-3-phosphate O-acyltransferase, encoded by WP_024113352.1 or (H264_RS0103755 and H264_RS0102970). MetaNetX MNXR80496.
- D-Glucosamine 1-phosphate <-> D-Glucosamine 6-phosphate in the cytoplasm. phosphoglucosamine mutase (EC 5.4.2.10), encoded by 1287061.3.119_3.peg or 1287061.3.187_3.peg. MetaNetX MNXR4183.
- Glycerol 3-phosphate + Stearoyl-CoA (n-C18:0CoA) -> 1-octadecanoyl-sn-glycerol 3-phosphate + CoA in the cytoplasm. Stearoyl-glycerol-3-phosphate O-acyltransferase, encoded by WP_024113352.1 or (H264_RS0102970 and H264_RS0103755). MetaNetX MNXR92341.
- Glycerol 3-phosphate + Tetradecanoyl-CoA (n-C14:0CoA) <-> 1-tetradecanoyl-sn-glycerol 3-phosphate + CoA in the cytoplasm. Tetradecanoyl-CoA(myristoyl)-glycerol-3-phosphate O-acyltransferase, encoded by WP_024113352.1 or (H264_RS0102970 and H264_RS0103755). MetaNetX MNXR28660.
- dTDP-4-dehydro-6-deoxy-alpha-D-glucose(2-) -> dTDP-4-dehydro-6-deoxy-L-mannose(2-) in the cytoplasm. DTDP-4-Dehydrorhamnose 3, 5-Epimerase (EC 5.1.3.13), no gene assigned. MetaNetX MNXR74752.
- Myristoyllipoteichoic acid (n=24), linked, unsubstituted + 24 UDP-N-acetyl-alpha-D-glucosamine(2-) <-> 24 H+ + Myristoyllipoteichoic acid (n=24), linked, N-acetyl-D-glucosamine + 24 UDP in the cytoplasm. myristoyl-lipoteichoic acid synthesis (n=24), linked, N-acetylglucosamine substituted (EC 2.7.8.-), encoded by H264_RS0103460. MetaNetX MNXR67455.
- Palmitoyllipoteichoic acid (n=24), linked, unsubstituted + 24 UDP-N-acetyl-alpha-D-glucosamine(2-) <-> 24 H+ + Palmitoyllipoteichoic acid (n=24), linked, N-acetyl-D-glucosamine + 24 UDP in the cytoplasm. palmitoyl-lipoteichoic acid synthesis (n=24), linked, N-acetylglucosamine substituted (EC 2.7.8.-), encoded by H264_RS0103460. MetaNetX MNXR67454.
- Stearoyllipoteichoic acid (n=24), linked, unsubstituted + 24 UDP-N-acetyl-alpha-D-glucosamine(2-) <-> 24 H+ + Stearoyllipoteichoic acid (n=24), linked, N-acetyl-D-glucosamine + 24 UDP in the cytoplasm. stearoyl-lipoteichoic acid synthesis (n=24), linked, N-acetylglucosamine substituted (EC 2.7.8.-), encoded by H264_RS0103460. MetaNetX MNXR67456.
- Anteisopentadecanoyllipoteichoic acid (n=24), linked, unsubstituted + 24 UDP-N-acetyl-alpha-D-glucosamine(2-) <-> Anteisopentadecanoyllipoteichoic acid (n=24), linked, N-acetyl-D-glucosamine + 24 H+ + 24 UDP in the cytoplasm. anteisopentadecanoyl-lipoteichoic acid synthesis (n=24), linked, N-acetylglucosamine substituted (EC 2.7.8.-), encoded by H264_RS0103460. MetaNetX MNXR67461.
- Anteisoheptadecanoyllipoteichoic acid (n=24), linked, unsubstituted + 24 UDP-N-acetyl-alpha-D-glucosamine(2-) <-> Anteisoheptadecanoyllipoteichoic acid (n=24), linked, N-acetyl-D-glucosamine + 24 H+ + 24 UDP in the cytoplasm. anteisoheptadecanoyl-lipoteichoic acid synthesis (n=24), linked, N-acetylglucosamine substituted (EC 2.7.8.-), encoded by H264_RS0103460. MetaNetX MNXR67458.
- Isotetradecanoyllipoteichoic acid (n=24), linked, unsubstituted + 24 UDP-N-acetyl-alpha-D-glucosamine(2-) <-> 24 H+ + Isotetradecanoyllipoteichoic acid (n=24), linked, N-acetyl-D-glucosamine + 24 UDP in the cytoplasm. isotetradecanoyl-lipoteichoic acid synthesis (n=24), linked, N-acetylglucosamine substituted (EC 2.7.8.-), encoded by H264_RS0103460. MetaNetX MNXR67459.
- Isopentadecanoyllipoteichoic acid (n=24), linked, unsubstituted + 24 UDP-N-acetyl-alpha-D-glucosamine(2-) <-> 24 H+ + Isopentadecanoyllipoteichoic acid (n=24), linked, N-acetyl-D-glucosamine + 24 UDP in the cytoplasm. isopentadecanoyl-lipoteichoic acid synthesis (n=24), linked, N-acetylglucosamine substituted (EC 2.7.8.-), encoded by H264_RS0103460. MetaNetX MNXR67460.
- Isohexadecanoyllipoteichoic acid (n=24), linked, unsubstituted + 24 UDP-N-acetyl-alpha-D-glucosamine(2-) <-> 24 H+ + Isohexadecanoyllipoteichoic acid (n=24), linked, N-acetyl-D-glucosamine + 24 UDP in the cytoplasm. isohexadecanoyl-lipoteichoic acid synthesis (n=24), linked, N-acetylglucosamine substituted (EC 2.7.8.-), encoded by H264_RS0103460. MetaNetX MNXR67462.
- Isoheptadecanoyllipoteichoic acid (n=24), linked, unsubstituted + 24 UDP-N-acetyl-alpha-D-glucosamine(2-) <-> 24 H+ + Isoheptadecanoyllipoteichoic acid (n=24), linked, N-acetyl-D-glucosamine + 24 UDP in the cytoplasm. isoheptadecanoyl-lipoteichoic acid synthesis (n=24), linked, N-acetylglucosamine substituted (EC 2.7.8.-), encoded by H264_RS0103460. MetaNetX MNXR67457.
- H+ + NADPH + UDP-N-acetyl-3-O-(1-carboxyvinyl)-D-glucosamine -> NADP+ + UDP-N-acetylmuramate in the cytoplasm. UDP-N-acetylenolpyruvoylglucosamine reductase (EC 1.1.1.158), encoded by WP_024114058.1 or H264_RS0108100. MetaNetX MNXR55988.
- L-alanine + ATP + UDP-N-acetylmuramate -> ADP + H+ + phosphate + UDP-N-acetylmuramoyl-L-alanine in the cytoplasm. UDP-N-acetylmuramoyl-L-alanine synthetase (EC 6.3.2.8), encoded by H264_RS0102315 or WP_024112959.1. MetaNetX MNXR55986.
- ATP + D-Glutamate + UDP-N-acetylmuramoyl-L-alanine -> ADP + H+ + phosphate + UDP-N-acetylmuramoyl-L-alanyl-D-glutamate in the cytoplasm. UDP-N-acetylmuramoyl-L-alanyl-D-glutamate synthetase (EC 6.3.2.9), encoded by H264_RS0106605 or WP_024113849.1. MetaNetX MNXR5205.
- ATP + L-lysine + UDP-N-acetylmuramoyl-L-alanyl-D-glutamate <-> ADP + H+ + phosphate + UDP-N-acetylmuramoyl-L-alanyl-alpha-D-glutamyl-L-lysine in the cytoplasm. UDP-N-acetylmuramoyl-L-alanyl-D-glutamate:L-lysine ligase, encoded by WP_024113494.1 or H264_RS0103960.
- meso-2,6-Diaminoheptanedioate + ATP + UDP-N-acetylmuramoyl-L-alanyl-D-glutamate -> ADP + H+ + phosphate + UDP-N-acetylmuramoyl-L-alanyl-D-gamma-glutamyl-meso-2,6-diaminopimelate in the cytoplasm. UDP-N-acetylmuramoyl-L-alanyl-D-glutamyl-meso-2,6-diaminopimelate synthetase (EC 6.3.2.13), encoded by H264_RS0102890. MetaNetX MNXR5186.
- D-Alanyl-D-alanine + ATP + UDP-N-acetylmuramoyl-L-alanyl-D-gamma-glutamyl-meso-2,6-diaminopimelate -> ADP + H+ + phosphate + UDP-N-acetylmuramoyl-L-alanyl-D-glutamyl-meso-2,6-diaminopimeloyl-D-alanyl-D-alanine in the cytoplasm. UDP-N-acetylmuramoyl-L-alanyl-D-glutamyl-meso-2,6-diaminopimeloyl-D-alanyl-D-alanine synthetase (EC 6.3.2.15), no gene assigned. MetaNetX MNXR5251.
- Undecaprenyl phosphate + UDP-N-acetylmuramoyl-L-alanyl-D-glutamyl-meso-2,6-diaminopimeloyl-D-alanyl-D-alanine -> Undecaprenyl-diphospho-N-acetylmuramoyl-L-alanyl-D-glutamyl-meso-2,6-diaminopimeloyl-D-alanyl-D-alanine + UMP in the cytoplasm. phospho-N-acetylmuramoyl-pentapeptide-transferase (meso-2,6-diaminopimelate) (EC 2.7.8.13), encoded by H264_RS0106600 or WP_024113848.1. MetaNetX MNXR4101.
- UDP-N-acetyl-alpha-D-glucosamine(2-) + Undecaprenyl-diphospho-N-acetylmuramoyl-L-alanyl-D-glutamyl-meso-2,6-diaminopimeloyl-D-alanyl-D-alanine -> H+ + Undecaprenyl-diphospho-N-acetylmuramoyl-(N-acetylglucosamine)-L-ala-D-glu-meso-2,6-diaminopimeloyl-D-ala-D-ala + UDP in the cytoplasm. UDP-N-acetylglucosamine-N-acetylmuramyl-(pentapeptide)pyrophosphoryl-undecaprenol N-acetylglucosamine transferase (EC 2.4.1.227), encoded by WP_024113554.1 or H264_RS0104400. MetaNetX MNXR55985.
- ATP + Ammonium + Undecaprenyl-diphospho-N-acetylmuramoyl-(N-acetylglucosamine)-L-ala-D-glu-meso-2,6-diaminopimeloyl-D-ala-D-ala -> ADP + H+ + phosphate + Undecaprenyl-diphospho-N-acetylmuramoyl-(N-acetylglucosamine)-L-alanyl-D-glutaminyl-meso-2,6-diaminopimeloyl-D-alanyl-D-alanine in the cytoplasm. glutamine synthetase (uaagmda) (EC 6.3.1.2), encoded by H264_RS0106695. MetaNetX MNXR83021.
- Peptidoglycan polymer (n-1 subunits) + H+ + Undecaprenyl-diphospho-N-acetylmuramoyl-(N-acetylglucosamine)-L-ala-D-glu-meso-2,6-diaminopimeloyl-D-ala-D-ala -> Peptidoglycan polymer (n subunits) + CO2 + Undecaprenyl diphosphate in the cytoplasm. Peptidoglycan subunit synthesis, encoded by H264_RS0107235. MetaNetX MNXR67415.
- H2O + Undecaprenyl diphosphate -> H+ + phosphate + Undecaprenyl phosphate in the cytoplasm. undecaprenyl-diphosphatase (EC 3.6.1.27), no gene assigned. MetaNetX MNXR55989.
- UDP-N-acetyl-alpha-D-glucosamine(2-) + Undecaprenyl phosphate -> UMP + Undecaprenyl diphospho N-acetyl-glucosamine in the cytoplasm. UDP-N-acetylglucosamine:undecaprenylphosphate N-acetylglucosamine -1-phosphate transferase (EC 2.7.8.33), encoded by H264_RS0103460. MetaNetX MNXR81467.
- UDP-N-acetylmuramoyl-L-alanyl-gamma-D-glutamyl-L-lysyl-D-alanyl-D-alanine + Undecaprenyl phosphate -> Undecaprenyl-diphospho-N-acetylmuramoyl-L-alanyl-gamma-D-glutamyl-L-lysyl-D-alanyl-D-alanine + UMP in the cytoplasm. phospho-N-acetylmuramoyl-pentapeptide-transferase (gamma-glutamate) (EC 2.7.8.13), encoded by H264_RS0106600 or WP_024113848.1. MetaNetX MNXR55822.
- Undecaprenyl-diphospho-N-acetylmuramoyl-L-alanyl-gamma-D-glutamyl-L-lysyl-D-alanyl-D-alanine + UDP-N-acetyl-alpha-D-glucosamine(2-) -> H+ + Undecaprenyl-diphospho-N-acetylmuramoyl-(N-acetylglucosamine)-L-alanyl-gamma-D-glutamyl-L-lysyl-D-alanyl-D-alanine + UDP in the cytoplasm. UDP-N-acetylglucosamine-N-acetylmuramyl-(pentapeptide)pyrophosphoryl-undecaprenol N-acetylglucosamine transferase (EC 2.4.1.227), encoded by WP_024113554.1 or H264_RS0104400. MetaNetX MNXR55984.
- ATP + Ammonium + Undecaprenyl-diphospho-N-acetylmuramoyl-(N-acetylglucosamine)-L-alanyl-gamma-D-glutamyl-L-lysyl-D-alanyl-D-alanine -> ADP + H+ + phosphate + Undecaprenyl-diphospho-N-acetylmuramoyl-(N-acetylglucosamine)-L-alanyl-D-isoglutaminyl-L-lysyl-D-alanyl-D-alanine in the cytoplasm. glutamine synthetase (uaaGgla) (EC 6.3.1.2), encoded by H264_RS0106695. MetaNetX MNXR83020.
- Farnesyl diphosphate + 8 Isopentenyl diphosphate -> 8 Diphosphate + Undecaprenyl diphosphate in the cytoplasm. Undecaprenyl diphosphate synthase (EC 2.5.1.31), encoded by H264_RS0105350. MetaNetX MNXR55990.
- 2-Octaprenyl-6-methoxy-1,4-benzoquinone + S-Adenosyl-L-methionine -> 2-Octaprenyl-3-methyl-6-methoxy-1,4-benzoquinone + S-Adenosyl-L-homocysteine + H+ in the cytoplasm. URFGTT (EC 2.1.1.-), encoded by 1287061.3.565_13.peg. MetaNetX MNXR56039.